One subsystem of Path2Models BMID000000141199, a genome-scale metabolic model of Desulfurivibrio alkaliphilus (strain DSM 19089 / UNIQEM U267 / AHT2): 23 reactions and 32 genes.
The model assigns no subsystems; reactions are grouped by the KEGG pathway of their KEGG reaction, so a group may be only a fragment of its pathway. Arrows are two-way because the pipeline did not curate directions.

1. ATP:L-aspartate 4-phosphotransferase, EC 2.7.2.4
   ATP + L-aspartate(1-) ⇌ 4-phosphonato-L-aspartic acid(2-) + ADP  (intracellular)
   Genes: DaAHT2_0808 or MetaCyc_GHTX_825_MONOMER

2. L-Aspartate-4-semialdehyde:NADP+ oxidoreductase (phosphorylating), EC 1.2.1.11
   H(+) + 4-phosphonato-L-aspartic acid(2-) + NADPH ⇌ L-aspartate 4-semialdehyde + NADP(+) + phosphate  (intracellular)
   Genes: DaAHT2_0544 or MetaCyc_GHTX_559_MONOMER

3. L-Homoserine:NAD+ oxidoreductase, EC 1.1.1.3
   H(+) + NADH(2-) + L-aspartate 4-semialdehyde ⇌ L-homoserine zwitterion + NAD(+)  (intracellular)
   Genes: DaAHT2_0885

4. L-homoserine:NADP+ oxidoreductase, EC 1.1.1.3
   H(+) + L-aspartate 4-semialdehyde + NADPH ⇌ L-homoserine zwitterion + NADP(+)  (intracellular)
   Genes: DaAHT2_0885 or MetaCyc_GHTX_903_MONOMER

5. ATP:L-homoserine O-phosphotransferase, EC 2.7.1.39
   H(+) + O-phosphonato-L-homoserine(2-) + ADP ⇌ ATP + L-homoserine zwitterion  (intracellular)

6. 3-Phospho-D-glycerate:NAD+ 2-oxidoreductase, EC 1.1.1.95
   H(+) + NADH(2-) + 3-phospho-hydroxypyruvate ⇌ 3-phospho-D-glycerate + NAD(+)  (intracellular)
   Genes: DaAHT2_0597 or MetaCyc_GHTX_612_MONOMER

7. 2-Phospho-D-glycerate 2,3-phosphomutase, EC 5.4.2.1, 5.4.2.4
   3-phospho-D-glycerate ⇌ 2-phospho-D-glycerate  (intracellular)
   Genes: DaAHT2_0641 or DaAHT2_0884 or DaAHT2_2657 or MetaCyc_GHTX_1559_MONOMER or MetaCyc_GHTX_658_MONOMER or MetaCyc_GHTX_902_MONOMER or MetaCyc_GHTX_2709_MONOMER

8. dihydrolipoylprotein:NAD+ oxidoreductase, EC 1.8.1.4
   H(+) + NADH(2-) + lipoylprotein ⇌ dihydrolipoylprotein + NAD(+)  (intracellular)
   Genes: DaAHT2_2612

9. S-aminomethyldihydrolipoylprotein:(6S)-tetrahydrofolate aminomethyltransferase (ammonia-forming), EC 2.1.2.10
   NH4(+) + dihydrolipoylprotein + (6R)-5,10-methylenetetrahydrofolate ⇌ (6S)-5,6,7,8-tetrahydrofolate + S(8)-aminomethyldihydrolipoylprotein  (intracellular)
   Genes: DaAHT2_1282

10. 5,10-Methylenetetrahydrofolate:glycine hydroxymethyltransferase, EC 2.1.2.1
   (6R)-5,10-methylenetetrahydrofolate + H2O + glycine ⇌ L-serine + (6S)-5,6,7,8-tetrahydrofolate  (intracellular)
   Genes: DaAHT2_1282 or MetaCyc_GHTX_1314_MONOMER

11. CDP-diacylglycerol:L-serine 3-phosphatidyltransferase, EC 2.7.8.8
   H(+) + CMP + 3-sn-phosphatidyl-L-serine ⇌ a CDP-diacylglycerol + L-serine  (intracellular)
   Genes: DaAHT2_0542 or MetaCyc_GHTX_557_MONOMER

12. L-serine hydro-lyase [adding 1-C-(indol-3-yl)glycerol 3-phosphate; L-tryptophan and glyceraldehyde-3-phosphate-forming], EC 4.2.1.20
   H2O + D-glyceraldehyde 3-phosphate + L-tryptophan zwitterion ⇌ L-serine + (1S,2R)-1-C-(indol-3-yl)glycerol 3-phosphate(2-)  (intracellular)
   Genes: DaAHT2_0908 or DaAHT2_1365 or DaAHT2_1366 or MetaCyc_GHTX_1400_MONOMER or MetaCyc_GHTX_931_MONOMER

13. L-Serine:glyoxylate aminotransferase, EC 2.6.1.45
   L-serine + glyoxylate ⇌ glycine + 3-hydroxypyruvate  (intracellular)
   Genes: DaAHT2_1282

14. L-threonine acetaldehyde-lyase (glycine-forming), EC 4.1.2.48, 4.1.2.5
   glycine + acetaldehyde ⇌ L-threonine zwitterion  (intracellular)
   Genes: MetaCyc_GHTX_544_MONOMER

15. O-phospho-L-homoserine phosphate-lyase (adding water;L-threonine-forming), EC 4.2.3.1, 4.2.99.2
   O-phosphonato-L-homoserine(2-) + H2O ⇌ L-threonine zwitterion + phosphate  (intracellular)
   Genes: DaAHT2_0642 or MetaCyc_GHTX_659_MONOMER

16. L-threonine ammonia-lyase (2-oxobutanoate-forming), EC 4.3.1.19
   NH4(+) + 2-oxobutanoate ⇌ L-threonine zwitterion  (intracellular)

17. L-threonine:NAD+ oxidoreductase, EC 1.1.1.103
   2 H(+) + NADH(2-) + L-2-amino-3-oxobutanoate ⇌ L-threonine zwitterion + NAD(+)  (intracellular)

18. O-phospho-L-serine phosphohydrolase, EC 3.1.3.2, 3.1.3.26, 3.1.3.3, 3.1.3.8
   H2O + O-phospho-L-serine ⇌ L-serine + phosphate  (intracellular)

19. L-serine hydro-lyase (adding homocysteine; L-cystathionine-forming), EC 4.2.1.22
   H2O + L-cystathionine dizwitterion ⇌ homocysteine zwitterion + L-serine  (intracellular)
   Genes: MetaCyc_GHTX_1433_MONOMER

20. Trimethylaminoacetate:L-homosysteine S-methyltransferase, EC 2.1.1.5
   homocysteine zwitterion + betaine ⇌ N,N-dimethylglycine zwitterion + L-methionine zwitterion  (intracellular)
   Genes: DaAHT2_2486

21. 3-Phosphoserine:2-oxoglutarate aminotransferase, EC 2.6.1.52
   2-oxoglutarate + O-phospho-L-serine ⇌ 3-phospho-hydroxypyruvate + L-glutamate  (intracellular)
   Genes: DaAHT2_0797 or MetaCyc_GHTX_814_MONOMER

22. L-cystathionine cysteine-lyase (deaminating; 2-oxobutanoate-forming), EC 4.4.1.1
   H2O + L-cystathionine dizwitterion ⇌ NH4(+) + 2-oxobutanoate + L-cysteine zwitterion  (intracellular)
   Genes: MetaCyc_GHTX_1433_MONOMER

23. aminoacetone:oxygen oxidoreductase(deaminating), EC 1.4.3.21, 1.4.3.4
   NH4(+) + hydrogen peroxide + methylglyoxal ⇌ ammonioacetone + H2O + dioxygen  (intracellular)

Subsystem: Glycine, serine and threonine metabolism